# Metabolic pathways - Thauera sinica (part 3 of 9)
KEGG pathway thk01100
Organism: Thauera sinica (Prokaryotes > Bacteria > Betaproteobacteria > Thauera)
Genes are placed on KEGG's reference pathway by orthology. The organism may not use every step.

Ubiquinone biosynthesis, prokaryotes, chorismate (+ polyprenyl-PP) => ubiquinol (module M00117, complete in this genome)
Step 6: 2-Polyprenyl-6-methoxyphenol <=> 2-Methoxy-6-all-trans-polyprenyl-1,4-benzoquinol. 2-Polyprenyl-6-methoxyphenol + Oxygen <=> 2-Methoxy-6-all-trans-polyprenyl-1,4-benzoquinol + H2O (R12658, EC 1.14.13.-). Catalysed by 2-octaprenyl-6-methoxyphenol hydroxylase: CCZ27_02830.
Step 7: 2-Methoxy-6-all-trans-polyprenyl-1,4-benzoquinol <=> 5-Methoxy-2-methyl-3-(all-trans-polyprenyl)benzene-1,4-diol. S-Adenosyl-L-methionine + 2-Methoxy-6-all-trans-polyprenyl-1,4-benzoquinol <=> S-Adenosyl-L-homocysteine + 5-Methoxy-2-methyl-3-(all-trans-polyprenyl)benzene-1,4-diol (R09737, EC 2.1.1.201). Catalysed by demethylmenaquinone methyltransferase / 2-methoxy-6-polyprenyl-1,4-benzoquinol methylase: CCZ27_21170.
Step 8: 5-Methoxy-2-methyl-3-(all-trans-polyprenyl)benzene-1,4-diol <=> 3-Demethylubiquinol. 5-Methoxy-2-methyl-3-(all-trans-polyprenyl)benzene-1,4-diol + Reduced acceptor + Oxygen <=> 3-Demethylubiquinol + Acceptor + H2O (R12067, EC 1.14.99.60). Catalysed by 3-demethoxyubiquinol 3-hydroxylase: CCZ27_13435.
Step 9: 3-Demethylubiquinol <=> Ubiquinol. S-Adenosyl-L-methionine + 3-Demethylubiquinol <=> S-Adenosyl-L-homocysteine + Ubiquinol (R12657, EC 2.1.1.64). Catalysed by 2-polyprenyl-6-hydroxyphenyl methylase / 3-demethylubiquinone-9 3-methyltransferase: CCZ27_11285.

Deoxyribonucleotide biosynthesis, ADP/GDP/CDP/UDP => dATP/dGTP/dCTP/dUTP (module M00053, complete in this genome)
Step 1: ADP <=> dADP. dADP + Thioredoxin disulfide + H2O <=> Thioredoxin + ADP (R02017, EC 1.17.4.1). Catalysed by ribonucleoside-diphosphate reductase alpha chain: CCZ27_12630, CCZ27_15845; ribonucleoside-diphosphate reductase beta chain: CCZ27_15850.
Step 2: dADP <=> dATP. ATP + dADP <=> ADP + dATP (R01137, EC 2.7.4.6). Catalysed by nucleoside-diphosphate kinase: CCZ27_02205.
Step 3: New starting compound: GDP <=> dGDP. dGDP + Thioredoxin disulfide + H2O <=> GDP + Thioredoxin (R02019, EC 1.17.4.1). Catalysed by ribonucleoside-diphosphate reductase alpha chain: CCZ27_12630, CCZ27_15845; ribonucleoside-diphosphate reductase beta chain: CCZ27_15850.
Step 4: dGDP <=> dGTP. ATP + dGDP <=> ADP + dGTP (R01857, EC 2.7.4.6). Catalysed by nucleoside-diphosphate kinase: CCZ27_02205.
Step 5: New starting compound: CDP <=> dCDP. dCDP + Thioredoxin disulfide + H2O <=> Thioredoxin + CDP (R02024, EC 1.17.4.1). Catalysed by ribonucleoside-diphosphate reductase alpha chain: CCZ27_12630, CCZ27_15845; ribonucleoside-diphosphate reductase beta chain: CCZ27_15850.
Step 6: dCDP <=> dCTP. ATP + dCDP <=> ADP + dCTP (R02326, EC 2.7.4.6). Catalysed by nucleoside-diphosphate kinase: CCZ27_02205.
Step 7: New starting compound: UDP <=> dUDP. dUDP + Thioredoxin disulfide + H2O <=> Thioredoxin + UDP (R02018, EC 1.17.4.1). Catalysed by ribonucleoside-diphosphate reductase alpha chain: CCZ27_12630, CCZ27_15845; ribonucleoside-diphosphate reductase beta chain: CCZ27_15850.
Step 8: dUDP <=> dUTP. ATP + dUDP <=> ADP + dUTP (R02331, EC 2.7.4.6). Catalysed by nucleoside-diphosphate kinase: CCZ27_02205.

Benzoate degradation, benzoate => catechol / methylbenzoate => methylcatechol (module M00551, complete in this genome)
Step 1: Benzoate <=> (1R,6S)-1,6-Dihydroxycyclohexa-2,4-diene-1-carboxylate. Benzoate + NADH + H+ + Oxygen <=> (1R,6S)-1,6-Dihydroxycyclohexa-2,4-diene-1-carboxylate + NAD+ (R05621, EC 1.14.12.10). Catalysed by benzoate/toluate 1,2-dioxygenase subunit alpha: CCZ27_03200, CCZ27_06680, benA (CCZ27_16255); benzoate/toluate 1,2-dioxygenase subunit beta: CCZ27_03205, CCZ27_06685, benB (CCZ27_16250); benzoate/toluate 1,2-dioxygenase reductase component: CCZ27_15550, CCZ27_16245, CCZ27_20825.
Step 2: (1R,6S)-1,6-Dihydroxycyclohexa-2,4-diene-1-carboxylate <=> Catechol. (1R,6S)-1,6-Dihydroxycyclohexa-2,4-diene-1-carboxylate + NAD+ <=> Catechol + NADH + CO2 + H+ (R00813, EC 1.3.1.25). Catalysed by dihydroxycyclohexadiene carboxylate dehydrogenase: benD (CCZ27_03210), benD (CCZ27_16240).
Step 3: New starting compound: Toluate <=> cis-1,2-Dihydroxy-4-methylcyclohexa-3,5-diene-1-carboxylate. Toluate + Oxygen + NADH + H+ <=> cis-1,2-Dihydroxy-4-methylcyclohexa-3,5-diene-1-carboxylate + NAD+ (R05290, EC 1.14.12.-). Catalysed by benzoate/toluate 1,2-dioxygenase subunit alpha: CCZ27_03200, CCZ27_06680, benA; benzoate/toluate 1,2-dioxygenase subunit beta: CCZ27_03205, CCZ27_06685, benB; benzoate/toluate 1,2-dioxygenase reductase component: CCZ27_15550, CCZ27_16245, CCZ27_20825.
Step 4: cis-1,2-Dihydroxy-4-methylcyclohexa-3,5-diene-1-carboxylate <=> 4-Methylcatechol. cis-1,2-Dihydroxy-4-methylcyclohexa-3,5-diene-1-carboxylate + NAD+ <=> 4-Methylcatechol + CO2 + NADH + H+ (R05292, EC 1.3.1.67). Catalysed by dihydroxycyclohexadiene carboxylate dehydrogenase: benD.
Step 5: New starting compound: o-Toluate <=> 1,2-Dihydroxy-6-methylcyclohexa-3,5-dienecarboxylate. o-Toluate + Oxygen + NADH + H+ <=> 1,2-Dihydroxy-6-methylcyclohexa-3,5-dienecarboxylate + NAD+ (R05428, EC 1.14.12.-). Catalysed by benzoate/toluate 1,2-dioxygenase subunit alpha: CCZ27_03200, CCZ27_06680, benA; benzoate/toluate 1,2-dioxygenase subunit beta: CCZ27_03205, CCZ27_06685, benB; benzoate/toluate 1,2-dioxygenase reductase component: CCZ27_15550, CCZ27_16245, CCZ27_20825.
Step 6: 1,2-Dihydroxy-6-methylcyclohexa-3,5-dienecarboxylate <=> 2,3-Dihydroxytoluene. 1,2-Dihydroxy-6-methylcyclohexa-3,5-dienecarboxylate + NAD+ <=> 2,3-Dihydroxytoluene + NADH + CO2 + H+ (R05314, EC 1.3.1.68). Catalysed by dihydroxycyclohexadiene carboxylate dehydrogenase: benD.
Step 7: New starting compound: m-Methylbenzoate <=> 1,6-Dihydroxy-5-methylcyclohexa-2,4-dienecarboxylate. m-Methylbenzoate + NADH + Oxygen + H+ <=> 1,6-Dihydroxy-5-methylcyclohexa-2,4-dienecarboxylate + NAD+ (R05665, EC 1.14.12.-). Catalysed by benzoate/toluate 1,2-dioxygenase subunit alpha: CCZ27_03200, CCZ27_06680, benA; benzoate/toluate 1,2-dioxygenase subunit beta: CCZ27_03205, CCZ27_06685, benB; benzoate/toluate 1,2-dioxygenase reductase component: CCZ27_15550, CCZ27_16245, CCZ27_20825.
Step 8: 1,6-Dihydroxy-5-methylcyclohexa-2,4-dienecarboxylate <=> 2,3-Dihydroxytoluene. 1,6-Dihydroxy-5-methylcyclohexa-2,4-dienecarboxylate + NAD+ <=> 2,3-Dihydroxytoluene + CO2 + NADH + H+ (R05309, EC 1.3.1.-). Catalysed by dihydroxycyclohexadiene carboxylate dehydrogenase: benD.

Ubiquinone biosynthesis, O2-independent, prokaryotes, chorismate (+ polyprenyl-PP) => ubiquinol (module M00989, complete in this genome)
Step 1: Chorismate <=> 4-Hydroxybenzoate. Reaction R01302 (CCZ27_16185), as in step 1 of module M00117.
Step 2: 4-Hydroxybenzoate + all-trans-Polyprenyl diphosphate <=> 4-Hydroxy-3-polyprenylbenzoate. Reaction R05000 (CCZ27_16180), as in step 2 of module M00117.
Step 3: 4-Hydroxy-3-polyprenylbenzoate <=> 2-Polyprenylphenol. Reaction R04985 (CCZ27_16165, CCZ27_18030), as in step 3 of module M00117.
Step 4: 2-Polyprenylphenol <=> 2-Polyprenyl-6-hydroxyphenol. 2-Polyprenylphenol + Prephenate + Acceptor <=> 2-Polyprenyl-6-hydroxyphenol + Phenylpyruvate + CO2 + Reduced acceptor (R13439, EC 1.97.1.15). Catalysed by 2-(all-trans-polyprenyl)phenol 6-hydroxylase (prephenate) UbiU: CCZ27_16800; 2-(all-trans-polyprenyl)phenol 6-hydroxylase (prephenate) UbiV: CCZ27_16805.
Step 5: 2-Polyprenyl-6-hydroxyphenol <=> 2-Polyprenyl-6-methoxyphenol. Reaction R08769 (CCZ27_11285), as in step 5 of module M00117.
Step 6: 2-Polyprenyl-6-methoxyphenol <=> 2-Methoxy-6-all-trans-polyprenyl-1,4-benzoquinol. 2-Polyprenyl-6-methoxyphenol + Prephenate + Acceptor <=> 2-Methoxy-6-all-trans-polyprenyl-1,4-benzoquinol + Phenylpyruvate + CO2 + Reduced acceptor (R13440, EC 1.97.1.15). Catalysed by 2-(all-trans-polyprenyl)phenol 6-hydroxylase (prephenate) UbiU: CCZ27_16800; 2-(all-trans-polyprenyl)phenol 6-hydroxylase (prephenate) UbiV: CCZ27_16805.
Step 7: 2-Methoxy-6-all-trans-polyprenyl-1,4-benzoquinol <=> 5-Methoxy-2-methyl-3-(all-trans-polyprenyl)benzene-1,4-diol. Reaction R09737 (CCZ27_21170), as in step 7 of module M00117.
Step 8: 5-Methoxy-2-methyl-3-(all-trans-polyprenyl)benzene-1,4-diol <=> 3-Demethylubiquinol. 5-Methoxy-2-methyl-3-(all-trans-polyprenyl)benzene-1,4-diol + Prephenate + Acceptor <=> 3-Demethylubiquinol + Phenylpyruvate + CO2 + Reduced acceptor (R13441, EC 1.97.1.15). Catalysed by 2-(all-trans-polyprenyl)phenol 6-hydroxylase (prephenate) UbiU: CCZ27_16800; 2-(all-trans-polyprenyl)phenol 6-hydroxylase (prephenate) UbiV: CCZ27_16805.
Step 9: 3-Demethylubiquinol <=> Ubiquinol. Reaction R12657 (CCZ27_11285), as in step 9 of module M00117.

PreQ1 biosynthesis, GTP => 7-Aminomethyl-7-deazaguanine (module M00988, complete in this genome)
Step 1: GTP <=> Formamidopyrimidine nucleoside triphosphate. Reaction R00428 (CCZ27_06035, folE, CCZ27_10110), as in step 1 of module M00126.
Step 2: Formamidopyrimidine nucleoside triphosphate <=> 2,5-Diaminopyrimidine nucleoside triphosphate. Reaction R05046 (CCZ27_06035, folE, CCZ27_10110), as in step 2 of module M00126.
Step 3: 2,5-Diaminopyrimidine nucleoside triphosphate <=> 2,5-Diamino-6-(5'-triphosphoryl-3',4'-trihydroxy-2'-oxopentyl)-amino-4-oxopyrimidine. Reaction R05048 (CCZ27_06035, folE, CCZ27_10110), as in step 3 of module M00126.
Step 4: 2,5-Diamino-6-(5'-triphosphoryl-3',4'-trihydroxy-2'-oxopentyl)-amino-4-oxopyrimidine <=> 7,8-Dihydroneopterin 3'-triphosphate. Reaction R04639 (CCZ27_06035, folE, CCZ27_10110), as in step 4 of module M00126.
Step 5: 7,8-Dihydroneopterin 3'-triphosphate <=> 6-Carboxy-5,6,7,8-tetrahydropterin. 7,8-Dihydroneopterin 3'-triphosphate + H2O <=> 6-Carboxy-5,6,7,8-tetrahydropterin + Acetaldehyde + Triphosphate (R09959, EC 4.1.2.50). Catalysed by 6-pyruvoyltetrahydropterin/6-carboxytetrahydropterin synthase: queD (CCZ27_04035).
Step 6: 6-Carboxy-5,6,7,8-tetrahydropterin <=> 7-Carboxy-7-carbaguanine. 6-Carboxy-5,6,7,8-tetrahydropterin <=> 7-Carboxy-7-carbaguanine + Ammonia (R10002, EC 4.3.99.3). Catalysed by 7-carboxy-7-deazaguanine synthase: CCZ27_16435.
Step 7: 7-Carboxy-7-carbaguanine <=> 7-Cyano-7-carbaguanine. 2 ATP + Ammonia + 7-Carboxy-7-carbaguanine <=> 2 AMP + 2 Diphosphate + 7-Cyano-7-carbaguanine (R09978, EC 6.3.4.20). Catalysed by 7-cyano-7-deazaguanine synthase: queC (CCZ27_16440).
Step 8: 7-Cyano-7-carbaguanine <=> 7-Aminomethyl-7-carbaguanine. 7-Aminomethyl-7-carbaguanine + 2 NADP+ <=> 7-Cyano-7-carbaguanine + 2 NADPH + 2 H+ (R07605, EC 1.7.1.13). Catalysed by 7-cyano-7-deazaguanine reductase: queF (CCZ27_22180).

Methylcitrate cycle (module M00982, complete in this genome)
Step 1: Oxaloacetate + Propanoyl-CoA <=> 2-Methylcitrate. 2-Methylcitrate + CoA <=> Propanoyl-CoA + Oxaloacetate + H2O (R00931, EC 2.3.3.5). Catalysed by 2-methylcitrate synthase: CCZ27_07415.
Step 2: 2-Methylcitrate <=> 2-Methyl-trans-aconitate. 2-Methylcitrate <=> 2-Methyl-trans-aconitate + H2O (R11263, EC 4.2.1.117). Catalysed by 2-methylcitrate dehydratase (2-methyl-trans-aconitate forming): acnD (CCZ27_07420).
Step 3: 2-Methyl-trans-aconitate <=> (Z)-But-2-ene-1,2,3-tricarboxylate (R11264, EC 5.3.3.-). Catalysed by 2-methylaconitate isomerase: prpF (CCZ27_07425).
Step 4: (Z)-But-2-ene-1,2,3-tricarboxylate <=> (2S,3R)-3-Hydroxybutane-1,2,3-tricarboxylate. (2S,3R)-3-Hydroxybutane-1,2,3-tricarboxylate <=> (Z)-But-2-ene-1,2,3-tricarboxylate + H2O (R04425, EC 4.2.1.99). Catalysed by aconitate hydratase 2 / 2-methylisocitrate dehydratase: acnB; aconitate hydratase A / 2-methylisocitrate dehydratase: acnA.
Step 5: (2S,3R)-3-Hydroxybutane-1,2,3-tricarboxylate <=> Succinate. (2S,3R)-3-Hydroxybutane-1,2,3-tricarboxylate <=> Pyruvate + Succinate (R00409, EC 4.1.3.30). Catalysed by isocitrate/methylisocitrate lyase: CCZ27_13075.
Step 6: Succinate <=> Fumarate. Reaction R02164 (sdhA, sdhB, sdhC, sdhD), as in step 8 of module M00009.
Step 7: Fumarate <=> (S)-Malate. Reaction R01082 (CCZ27_11055, fumC), as in step 9 of module M00009.
Step 8: (S)-Malate <=> Oxaloacetate. Reaction R00342 (CCZ27_06420), as in step 10 of module M00009.

Shikimate pathway, phosphoenolpyruvate + erythrose-4P => chorismate (module M00022, complete in this genome)
Step 1: Phosphoenolpyruvate + D-Erythrose 4-phosphate <=> 2-Dehydro-3-deoxy-D-arabino-heptonate 7-phosphate. Phosphoenolpyruvate + D-Erythrose 4-phosphate + H2O <=> 2-Dehydro-3-deoxy-D-arabino-heptonate 7-phosphate + Orthophosphate (R01826, EC 2.5.1.54). Catalysed by 3-deoxy-7-phosphoheptulonate synthase: CCZ27_07740, CCZ27_13620.
Step 2: 2-Dehydro-3-deoxy-D-arabino-heptonate 7-phosphate <=> 3-Dehydroquinate. 2-Dehydro-3-deoxy-D-arabino-heptonate 7-phosphate <=> 3-Dehydroquinate + Orthophosphate (R03083, EC 4.2.3.4). Catalysed by 3-dehydroquinate synthase: CCZ27_16095.
Step 3: 3-Dehydroquinate <=> 3-Dehydroshikimate. 3-Dehydroquinate <=> 3-Dehydroshikimate + H2O (R03084, EC 4.2.1.10). Catalysed by 3-dehydroquinate dehydratase II: aroQ (CCZ27_04075).
Step 4: 3-Dehydroshikimate <=> Shikimate. Shikimate + NADP+ <=> 3-Dehydroshikimate + NADPH + H+ (R02413, EC 1.1.1.25). Catalysed by shikimate dehydrogenase: CCZ27_01535.
Step 5: Shikimate <=> Shikimate 3-phosphate. ATP + Shikimate <=> ADP + Shikimate 3-phosphate (R02412, EC 2.7.1.71). Catalysed by shikimate kinase: CCZ27_16100.
Step 6: Shikimate 3-phosphate <=> 5-O-(1-Carboxyvinyl)-3-phosphoshikimate. Phosphoenolpyruvate + Shikimate 3-phosphate <=> Orthophosphate + 5-O-(1-Carboxyvinyl)-3-phosphoshikimate (R03460, EC 2.5.1.19). Catalysed by 3-phosphoshikimate 1-carboxyvinyltransferase: CCZ27_04740.
Step 7: 5-O-(1-Carboxyvinyl)-3-phosphoshikimate <=> Chorismate. 5-O-(1-Carboxyvinyl)-3-phosphoshikimate <=> Chorismate + Orthophosphate (R01714, EC 4.2.3.5). Catalysed by chorismate synthase: CCZ27_04365.

UDP-MurNAc biosynthesis, Fru-6P => UDP-MurNAc (module M00995, complete in this genome)
Step 1: D-Fructose 6-phosphate <=> D-Glucosamine 6-phosphate. L-Glutamine + D-Fructose 6-phosphate <=> L-Glutamate + D-Glucosamine 6-phosphate (R00768, EC 2.6.1.16). Catalysed by glutamine---fructose-6-phosphate transaminase (isomerizing): glmS (CCZ27_16055).
Step 2: D-Glucosamine 6-phosphate <=> alpha-D-Glucosamine 1-phosphate. alpha-D-Glucosamine 1-phosphate <=> D-Glucosamine 6-phosphate (R02060, EC 5.4.2.10). Catalysed by phosphoglucosamine mutase: CCZ27_11190.
Step 3: alpha-D-Glucosamine 1-phosphate <=> N-Acetyl-alpha-D-glucosamine 1-phosphate. Acetyl-CoA + alpha-D-Glucosamine 1-phosphate <=> CoA + N-Acetyl-alpha-D-glucosamine 1-phosphate (R05332, EC 2.3.1.157). Catalysed by bifunctional UDP-N-acetylglucosamine pyrophosphorylase / glucosamine-1-phosphate N-acetyltransferase: glmU (CCZ27_16060).
Step 4: N-Acetyl-alpha-D-glucosamine 1-phosphate <=> UDP-N-acetyl-alpha-D-glucosamine. UTP + N-Acetyl-alpha-D-glucosamine 1-phosphate <=> Diphosphate + UDP-N-acetyl-alpha-D-glucosamine (R00416, EC 2.7.7.23). Catalysed by bifunctional UDP-N-acetylglucosamine pyrophosphorylase / glucosamine-1-phosphate N-acetyltransferase: glmU.
Step 5: UDP-N-acetyl-alpha-D-glucosamine <=> UDP-N-acetyl-3-(1-carboxyvinyl)-D-glucosamine. Phosphoenolpyruvate + UDP-N-acetyl-alpha-D-glucosamine <=> UDP-N-acetyl-3-(1-carboxyvinyl)-D-glucosamine + Orthophosphate (R00660, EC 2.5.1.7). Catalysed by UDP-N-acetylglucosamine 1-carboxyvinyltransferase: murA (CCZ27_00810).
Step 6: UDP-N-acetyl-3-(1-carboxyvinyl)-D-glucosamine <=> UDP-N-acetylmuramate. UDP-N-acetylmuramate + NAD+ <=> UDP-N-acetyl-3-(1-carboxyvinyl)-D-glucosamine + NADH + H+ (R03191, EC 1.3.1.98). Catalysed by UDP-N-acetylmuramate dehydrogenase: CCZ27_17240. Alternatively: UDP-N-acetylmuramate + NADP+ <=> UDP-N-acetyl-3-(1-carboxyvinyl)-D-glucosamine + NADPH + H+ (R03192, EC 1.3.1.98). Catalysed by UDP-N-acetylmuramate dehydrogenase: CCZ27_17240.

Tryptophan biosynthesis, chorismate => tryptophan (module M00023, complete in this genome)
Step 1: Chorismate <=> Anthranilate. Chorismate + Ammonia <=> Anthranilate + Pyruvate + H2O (R00985, EC 4.1.3.27). Catalysed by anthranilate synthase component I: CCZ27_00940; anthranilate synthase component II: CCZ27_01300. Alternatively: Chorismate + L-Glutamine <=> Anthranilate + Pyruvate + L-Glutamate (R00986, EC 4.1.3.27). Catalysed by anthranilate synthase component I: CCZ27_00940; anthranilate synthase component II: CCZ27_01300.
Step 2: Anthranilate <=> N-(5-Phospho-D-ribosyl)anthranilate. N-(5-Phospho-D-ribosyl)anthranilate + Diphosphate <=> Anthranilate + 5-Phospho-alpha-D-ribose 1-diphosphate (R01073, EC 2.4.2.18). Catalysed by anthranilate phosphoribosyltransferase: trpD (CCZ27_01305).
Step 3: N-(5-Phospho-D-ribosyl)anthranilate <=> 1-(2-Carboxyphenylamino)-1-deoxy-D-ribulose 5-phosphate (R03509, EC 5.3.1.24). Catalysed by phosphoribosylanthranilate isomerase: CCZ27_04420; phosphoribosyl isomerase A: CCZ27_13195.
Step 4: 1-(2-Carboxyphenylamino)-1-deoxy-D-ribulose 5-phosphate <=> Indoleglycerol phosphate. 1-(2-Carboxyphenylamino)-1-deoxy-D-ribulose 5-phosphate <=> Indoleglycerol phosphate + CO2 + H2O (R03508, EC 4.1.1.48). Catalysed by indole-3-glycerol phosphate synthase: CCZ27_01310.
Step 5: Indoleglycerol phosphate <=> L-Tryptophan. L-Serine + Indoleglycerol phosphate <=> L-Tryptophan + D-Glyceraldehyde 3-phosphate + H2O (R02722, EC 4.2.1.20). Catalysed by tryptophan synthase alpha chain: CCZ27_04430; tryptophan synthase beta chain: trpB (CCZ27_04425); tryptophan synthase beta chain: CCZ27_00050.

Glyoxylate cycle (module M00012, complete in this genome)
Step 1: Acetyl-CoA + Oxaloacetate <=> Citrate. Reaction R00351 (gltA, CCZ27_07415), as in step 1 of module M00009.
Step 2: Citrate <=> cis-Aconitate. Reaction R01325 (acnB, acnA), as in step 2 of module M00009.
Step 3: cis-Aconitate <=> Isocitrate. Reaction R01900 (acnB, acnA), as in step 2 of module M00009.
Step 4: Isocitrate <=> Glyoxylate. Isocitrate <=> Succinate + Glyoxylate (R00479, EC 4.1.3.1). Catalysed by isocitrate/methylisocitrate lyase: CCZ27_13075.
Step 5: Acetyl-CoA + Glyoxylate <=> (S)-Malate. (S)-Malate + CoA <=> Acetyl-CoA + H2O + Glyoxylate (R00472, EC 2.3.3.9). Catalysed by malate synthase: CCZ27_12935.
Step 6: (S)-Malate <=> Oxaloacetate. Reaction R00342 (CCZ27_06420), as in step 10 of module M00009.

Denitrification, nitrate => nitrogen (module M00529, complete in this genome)
Step 1: Nitrate <=> Nitrite. Nitrite + Acceptor + H2O <=> Nitrate + Reduced acceptor (R00798, EC 1.7.99.-). Catalysed by assimilatory nitrate reductase catalytic subunit: CCZ27_02335; nitrate reductase (cytochrome): CCZ27_19065; nitrate reductase (cytochrome), electron transfer subunit: CCZ27_19050.
- Alternative to step 1: Nitrate <=> Nitrite. 2 Ferrocytochrome + Nitrate <=> 2 Ferricytochrome + Nitrite + H2O (R03071, EC 1.9.6.1). Catalysed by nitrate reductase (cytochrome): CCZ27_19065.
Step 2: Nitrite <=> Nitric oxide. Nitric oxide + H2O + Ferricytochrome c <=> Nitrite + Ferrocytochrome c + H+ (R00783, EC 1.7.2.1). Catalysed by nitrite reductase (NO-forming) / hydroxylamine reductase: CCZ27_06700. Alternatively: Nitric oxide + H2O + Oxidized azurin <=> Nitrite + Reduced azurin + H+ (R00785, EC 1.7.2.1). Catalysed by nitrite reductase (NO-forming) / hydroxylamine reductase: CCZ27_06700.
Step 3: Nitric oxide <=> Nitrous oxide. 2 Nitric oxide + 2 Ferrocytochrome c + 2 H+ <=> Nitrous oxide + 2 Ferricytochrome c + H2O (R00294, EC 1.7.2.5). Catalysed by nitric oxide reductase subunit C: CCZ27_06850; nitric oxide reductase subunit B: CCZ27_06845.
Step 4: Nitrous oxide <=> Nitrogen. Nitrogen + 2 Ferricytochrome c + H2O <=> Nitrous oxide + 2 Ferrocytochrome c + 2 H+ (R02804, EC 1.7.2.4). Catalysed by nitrous-oxide reductase: CCZ27_00190.

Pyrimidine deoxyribonucleotide biosynthesis, UDP => dTTP (module M00938, complete in this genome)
Step 1: UDP <=> dUDP. Reaction R02018 (CCZ27_12630, CCZ27_15845, CCZ27_15850), as in step 7 of module M00053.
Step 2: dUDP <=> dUTP. Reaction R02331 (CCZ27_02205), as in step 8 of module M00053.
Step 3: dUTP <=> dUMP. dUTP + H2O <=> dUMP + Diphosphate (R02100, EC 3.6.1.23). Catalysed by dUTP diphosphatase: CCZ27_13030.
Step 4: dUMP <=> dTMP. dUMP + 5,10-Methylenetetrahydrofolate <=> Dihydrofolate + dTMP (R02101, EC 2.1.1.45). Catalysed by thymidylate synthase: CCZ27_03130.
Step 5: dTMP <=> dTDP. ATP + dTMP <=> ADP + dTDP (R02094, EC 2.7.4.9). Catalysed by dTMP kinase: CCZ27_08075.
Step 6: dTDP <=> dTTP. ATP + dTDP <=> ADP + dTTP (R02093, EC 2.7.4.6). Catalysed by nucleoside-diphosphate kinase: CCZ27_02205.

Ornithine biosynthesis, glutamate => ornithine (module M00028, complete in this genome)
Step 1: L-Glutamate <=> N-Acetyl-L-glutamate. Acetyl-CoA + L-Glutamate <=> CoA + N-Acetyl-L-glutamate (R00259, EC 2.3.1.1). Catalysed by glutamate N-acetyltransferase / amino-acid N-acetyltransferase: CCZ27_02065; amino-acid N-acetyltransferase: CCZ27_13805.
Step 2: N-Acetyl-L-glutamate <=> N-Acetyl-L-glutamate 5-phosphate. ATP + N-Acetyl-L-glutamate <=> ADP + N-Acetyl-L-glutamate 5-phosphate (R02649, EC 2.7.2.8). Catalysed by acetylglutamate kinase: argB (CCZ27_13975).
Step 3: N-Acetyl-L-glutamate 5-phosphate <=> N-Acetyl-L-glutamate 5-semialdehyde. N-Acetyl-L-glutamate 5-semialdehyde + Orthophosphate + NADP+ <=> N-Acetyl-L-glutamate 5-phosphate + NADPH + H+ (R03443, EC 1.2.1.38). Catalysed by N-acetyl-gamma-glutamyl-phosphate reductase: CCZ27_13150.
Step 4: N-Acetyl-L-glutamate 5-semialdehyde <=> N-Acetylornithine. N-Acetylornithine + 2-Oxoglutarate <=> N-Acetyl-L-glutamate 5-semialdehyde + L-Glutamate (R02283, EC 2.6.1.11). Catalysed by acetylornithine/N-succinyldiaminopimelate aminotransferase: CCZ27_11160.
Step 5: N-Acetylornithine <=> L-Ornithine. N-Acetylornithine + L-Glutamate <=> L-Ornithine + N-Acetyl-L-glutamate (R02282, EC 2.3.1.35). Catalysed by glutamate N-acetyltransferase / amino-acid N-acetyltransferase: CCZ27_02065.

Guanine ribonucleotide biosynthesis, IMP => GDP,GTP (module M00050, complete in this genome)
Step 1: IMP <=> Xanthosine 5'-phosphate. IMP + NAD+ + H2O <=> Xanthosine 5'-phosphate + NADH + H+ (R01130, EC 1.1.1.205). Catalysed by IMP dehydrogenase: CCZ27_10960.
Step 2: Xanthosine 5'-phosphate <=> GMP. ATP + Xanthosine 5'-phosphate + Ammonia <=> AMP + Diphosphate + GMP (R01230, EC 6.3.5.2). Catalysed by GMP synthase (glutamine-hydrolysing): CCZ27_10955. Alternatively: ATP + Xanthosine 5'-phosphate + L-Glutamine + H2O <=> AMP + Diphosphate + GMP + L-Glutamate (R01231, EC 6.3.5.2). Catalysed by GMP synthase (glutamine-hydrolysing): CCZ27_10955.
Step 3: GMP <=> GDP. ATP + GMP <=> ADP + GDP (R00332, EC 2.7.4.8). Catalysed by guanylate kinase: CCZ27_19115.
Step 4: GDP <=> GTP. ATP + GDP <=> ADP + GTP (R00330, EC 2.7.4.6). Catalysed by nucleoside-diphosphate kinase: CCZ27_02205.

Pyrimidine ribonucleotide biosynthesis, UMP => UDP/UTP,CDP/CTP (module M00052, complete in this genome)
Step 1: UMP <=> UDP. ATP + UMP <=> ADP + UDP (R00158, EC 2.7.4.22). Catalysed by uridylate kinase: CCZ27_08540.
Step 2: UDP <=> UTP. ATP + UDP <=> ADP + UTP (R00156, EC 2.7.4.6). Catalysed by nucleoside-diphosphate kinase: CCZ27_02205.
Step 3: UTP <=> CTP. ATP + UTP + Ammonia <=> ADP + Orthophosphate + CTP (R00571, EC 6.3.4.2). Catalysed by CTP synthase: pyrG (CCZ27_05970). Alternatively: ATP + UTP + L-Glutamine + H2O <=> ADP + Orthophosphate + CTP + L-Glutamate (R00573, EC 6.3.4.2). Catalysed by CTP synthase: pyrG.
Step 4: CTP <=> CDP. ATP + CDP <=> ADP + CTP (R00570, EC 2.7.4.6). Catalysed by nucleoside-diphosphate kinase: CCZ27_02205.

Coenzyme A biosynthesis, pantothenate => CoA (module M00120, complete in this genome)
Step 1: Pantothenate <=> D-4'-Phosphopantothenate. ATP + Pantothenate <=> ADP + D-4'-Phosphopantothenate (R03018, EC 2.7.1.33). Catalysed by type III pantothenate kinase: CCZ27_00055.
Step 2: D-4'-Phosphopantothenate <=> (R)-4'-Phosphopantothenoyl-L-cysteine. CTP + D-4'-Phosphopantothenate + L-Cysteine <=> CMP + Diphosphate + (R)-4'-Phosphopantothenoyl-L-cysteine (R04231, EC 6.3.2.5). Catalysed by phosphopantothenoylcysteine decarboxylase / phosphopantothenate---cysteine ligase: coaBC (CCZ27_13035).
Step 3: (R)-4'-Phosphopantothenoyl-L-cysteine <=> Pantetheine 4'-phosphate. (R)-4'-Phosphopantothenoyl-L-cysteine <=> Pantetheine 4'-phosphate + CO2 (R03269, EC 4.1.1.36). Catalysed by phosphopantothenoylcysteine decarboxylase / phosphopantothenate---cysteine ligase: coaBC.
Step 4: Pantetheine 4'-phosphate <=> Dephospho-CoA. ATP + Pantetheine 4'-phosphate <=> Diphosphate + Dephospho-CoA (R03035, EC 2.7.7.3). Catalysed by pantetheine-phosphate adenylyltransferase: CCZ27_00305.
Step 5: Dephospho-CoA <=> CoA. ATP + Dephospho-CoA <=> ADP + CoA (R00130, EC 2.7.1.24). Catalysed by dephospho-CoA kinase: CCZ27_00040.

Biotin biosynthesis, pimeloyl-ACP/CoA => biotin (module M00123, complete in this genome)
Step 1: Pimeloyl-[acyl-carrier protein] <=> 8-Amino-7-oxononanoate. Pimeloyl-[acyl-carrier protein] + L-Alanine <=> 8-Amino-7-oxononanoate + Acyl-carrier protein + CO2 (R10124, EC 2.3.1.47). Catalysed by 8-amino-7-oxononanoate synthase: bioF (CCZ27_04980).
Step 2: New starting compound: Pimeloyl-CoA <=> 8-Amino-7-oxononanoate. Pimeloyl-CoA + L-Alanine <=> 8-Amino-7-oxononanoate + CoA + CO2 (R03210, EC 2.3.1.47). Catalysed by 8-amino-7-oxononanoate synthase: bioF.
Step 3: 8-Amino-7-oxononanoate <=> 7,8-Diaminononanoate. S-Adenosyl-L-methionine + 8-Amino-7-oxononanoate <=> S-Adenosyl-4-methylthio-2-oxobutanoate + 7,8-Diaminononanoate (R03231, EC 2.6.1.62). Catalysed by adenosylmethionine---8-amino-7-oxononanoate aminotransferase: CCZ27_04975.
Step 4: 7,8-Diaminononanoate <=> Dethiobiotin. ATP + 7,8-Diaminononanoate + CO2 <=> ADP + Orthophosphate + Dethiobiotin (R03182, EC 6.3.3.3). Catalysed by dethiobiotin synthetase: bioD (CCZ27_04985).
Step 5: Dethiobiotin <=> Biotin. Dethiobiotin + Sulfur donor + 2 S-Adenosyl-L-methionine + 2 e- + 2 H+ <=> Biotin + 2 L-Methionine + 2 5'-Deoxyadenosine (R01078, EC 2.8.1.6). Catalysed by biotin synthase: bioB (CCZ27_04990).

Glycogen biosynthesis, glucose-1P => glycogen/starch (module M00854, complete in this genome)
Step 1: D-Glucose 1-phosphate <=> UDP-glucose. UTP + D-Glucose 1-phosphate <=> Diphosphate + UDP-glucose (R00289, EC 2.7.7.9). Catalysed by UTP--glucose-1-phosphate uridylyltransferase: galU (CCZ27_08495); UTP---glucose-1-phosphate uridylyltransferase: CCZ27_11705.
Step 2: UDP-glucose <=> Amylose. UDP-glucose + Amylose <=> UDP + Amylose (R00292, EC 2.4.1.11). Catalysed by glycogen synthase: CCZ27_14180.
Step 3: From the substrate of step 1: D-Glucose 1-phosphate <=> ADP-glucose. ATP + D-Glucose 1-phosphate <=> Diphosphate + ADP-glucose (R00948, EC 2.7.7.27). Catalysed by glucose-1-phosphate adenylyltransferase: glgC (CCZ27_07360).
Step 4: ADP-glucose <=> Amylose. ADP-glucose + Amylose <=> ADP + Amylose (R02421, EC 2.4.1.21). Catalysed by starch synthase: CCZ27_07355.
Step 5: Amylose <=> Starch (R02110, EC 2.4.1.18). Catalysed by 1,4-alpha-glucan branching enzyme: CCZ27_07375.

Molybdenum cofactor biosynthesis, GTP => molybdenum cofactor (module M00880, complete in this genome)
Step 1: GTP <=> (8S)-3',8-Cyclo-7,8-dihydroguanosine 5'-triphosphate. GTP + S-Adenosyl-L-methionine + Reduced acceptor <=> (8S)-3',8-Cyclo-7,8-dihydroguanosine 5'-triphosphate + 5'-Deoxyadenosine + L-Methionine + Acceptor (R09394, EC 4.1.99.22). Catalysed by GTP 3',8-cyclase: moaA (CCZ27_07125).
Step 2: (8S)-3',8-Cyclo-7,8-dihydroguanosine 5'-triphosphate <=> Precursor Z. (8S)-3',8-Cyclo-7,8-dihydroguanosine 5'-triphosphate + H2O <=> Precursor Z + Diphosphate (R11372, EC 4.6.1.17). Catalysed by cyclic pyranopterin monophosphate synthase: moaC (CCZ27_03715).
Step 3: Precursor Z <=> Molybdopterin. Precursor Z + 2 Thiocarboxy-[sulfur-carrier protein] <=> Molybdopterin + 2 Sulfur-carrier protein (R09395, EC 2.8.1.12). Catalysed by molybdopterin synthase catalytic subunit: CCZ27_06500.
Step 4: Molybdopterin <=> Adenylated molybdopterin. ATP + Molybdopterin <=> Diphosphate + Adenylated molybdopterin (R09726, EC 2.7.7.75). Catalysed by molybdopterin adenylyltransferase: CCZ27_13650.
Step 5: Adenylated molybdopterin <=> Molybdoenzyme molybdenum cofactor. Adenylated molybdopterin + Molybdate <=> Molybdoenzyme molybdenum cofactor + AMP + H2O (R09735, EC 2.10.1.1). Catalysed by molybdopterin molybdotransferase: CCZ27_06490, CCZ27_13780.

Adenine ribonucleotide biosynthesis, IMP => ADP,ATP (module M00049, complete in this genome)
Step 1: IMP <=> N6-(1,2-Dicarboxyethyl)-AMP. GTP + IMP + L-Aspartate <=> GDP + Orthophosphate + N6-(1,2-Dicarboxyethyl)-AMP (R01135, EC 6.3.4.4). Catalysed by adenylosuccinate synthase: CCZ27_02280.
Step 2: N6-(1,2-Dicarboxyethyl)-AMP <=> AMP. N6-(1,2-Dicarboxyethyl)-AMP <=> Fumarate + AMP (R01083, EC 4.3.2.2). Catalysed by adenylosuccinate lyase: CCZ27_02075.
Step 3: AMP <=> ADP. ATP + AMP <=> 2 ADP (R00127, EC 2.7.4.3). Catalysed by adenylate kinase: CCZ27_12085.
Step 4: ADP <=> ATP. ATP + NDP <=> ADP + Nucleoside triphosphate (R00331, EC 2.7.4.6). Catalysed by nucleoside-diphosphate kinase: CCZ27_02205.

Glycine cleavage system (module M00621, complete in this genome)
Step 1: Glycine + Lipoylprotein <=> [Protein]-S8-aminomethyldihydrolipoyllysine + CO2 (R03425, EC 1.4.4.2). Catalysed by glycine cleavage system P protein (glycine dehydrogenase): gcvP (CCZ27_12055).
Step 2: [Protein]-S8-aminomethyldihydrolipoyllysine + Tetrahydrofolate <=> Dihydrolipoylprotein + 5,10-Methylenetetrahydrofolate + Ammonia (R04125, EC 2.1.2.10). Catalysed by glycine cleavage system T protein (aminomethyltransferase): gcvT (CCZ27_06230).
Step 3: Dihydrolipoylprotein <=> Lipoylprotein. Dihydrolipoylprotein + NAD+ <=> Lipoylprotein + NADH + H+ (R03815, EC 1.8.1.4). Catalysed by dihydrolipoyl dehydrogenase: lpdA, CCZ27_18725.
